D-Glutamine and D-glutamate metabolism in Anoxybacillus gonensis
Subsystem of KBase model GCF_001187595.1, a genome-scale metabolic model of Anoxybacillus gonensis. It holds 3 reactions and 3 genes.
The model file names no subsystems; reactions are grouped by the subsystem or pathway that their identifiers have in BiGG, VMH, KEGG or MetaCyc, so a group may be only a fragment of its pathway.

1. UDP-N-acetylmuramate:L-alanine ligase (ADP-forming) (rxn02286_c0), EC 6.3.2.8
   ATP + L-Alanine + UDP-MurNAc → ADP + Phosphate + H+ + UDP-N-acetylmuramoyl-L-alanine  (cytosol)
   Genes: AFK25_RS11890

2. UDP-N-acetylmuramoyl-L-alanine:D-glutamate ligase(ADP-forming) (rxn02008_c0), EC 6.3.2.9
   ATP + D-Glutamate + UDP-N-acetylmuramoyl-L-alanine → ADP + Phosphate + H+ + UDP-N-acetylmuramoyl-L-alanyl-D-glutamate  (cytosol)
   Genes: AFK25_RS05195

3. glutamate racemase (rxn00193_c0), EC 5.1.1.3
   L-Glutamate ⇌ D-Glutamate  (cytosol)
   Genes: AFK25_RS11205

Genes: AFK25_RS11890, AFK25_RS05195, AFK25_RS11205